CHCC10675 (Chrats-Melkonian/mi_cheese): genome-scale metabolic model of an organism or community that the file does not name
File CHCC10675.xml in the GitHub repository Chrats-Melkonian/mi_cheese.
Description: This model was built with CarveMe version 1.4.1

The model has 1406 reactions, 962 metabolites and 634 genes. Metabolites by compartment: cytosol 681, extracellular space 160, periplasm 121.
The model file names no subsystems; reactions are grouped by the subsystem or pathway that their identifiers have in BiGG, VMH, KEGG or MetaCyc, so a group may be only a fragment of its pathway.

Subsystems (reactions, genes):
- Exchange and demand reactions: 161, 0
- Transport: 109, 119
- Cell Envelope Biosynthesis: 101, 30
- Transport, Inner Membrane: 99, 54
- Cofactor and Prosthetic Group Biosynthesis: 86, 68
- Glycerophospholipid metabolism: 82, 10
- Alternate Carbon Metabolism: 81, 58
- Nucleotide Salvage Pathway: 75, 38
- Transport, Outer Membrane Porin: 42, 1
- Transport, extracellular: 33, 26
- Membrane Lipid Metabolism: 27, 15
- Purine and Pyrimidine Biosynthesis: 22, 23
- Methionine Metabolism: 22, 12
- Inorganic Ion Transport and Metabolism: 22, 17
- Tyrosine, Tryptophan, and Phenylalanine Metabolism: 21, 21
- Glycolysis / Gluconeogenesis: 19, 31
- Oxidative Phosphorylation: 19, 18
- Murein Recycling: 16, 8
- Arginine and proline metabolism: 16, 15
- Reactions with no subsystem: 15, 11
- Valine, leucine, and isoleucine metabolism: 14, 10
- Amino acids and related molecules: 14, 9
- Pyruvate metabolism: 13, 11
- Cysteine Metabolism: 13, 12
- Threonine and Lysine Metabolism: 13, 11
- Fatty acid synthesis: 12, 6
- Folate Metabolism: 12, 8
- Citric Acid Cycle: 11, 8
- Carbohydrates and related molecules: 11, 9
- Pentose phosphate pathway: 11, 9
- Histidine metabolism: 9, 10
- Nucleotides and nucleic acids: 8, 6
- Glycine and Serine Metabolism: 8, 9
- Butanoate metabolism: 6, 3
- Alanine and Aspartate Metabolism: 6, 9
- Sterol Biosynthesis: 6, 3
- Transport, Outer Membrane: 5, 2
- ATP-driven transport: 5, 6
- Valine, leucine and isoleucine degradation: 5, 2
- PHAs Metabolism: 4, 0
- Lipids: 4, 4
- Nucleotide Metabolism: 4, 4
- Amino Acid Metabolism: 4, 4
- Methylglyoxal Metabolism: 4, 5
- Starch and sucrose metabolism: 4, 5
- Membrane bioenergetics: 4, 5
- Pyrimidine metabolism: 4, 3
- Fatty Acid Metabolism: 4, 0
- Glutamate metabolism: 4, 4
- Vitamins and Cofactor Biosynthesis: 4, 2
- Murein Biosynthesis: 4, 2
- NAD Metabolism: 4, 3
- Galactose metabolism: 3, 4
- Purine metabolism: 3, 1
- Redox Metabolism: 3, 1
- Glycine, serine and threonine metabolism: 3, 1
- Fatty acid activation: 3, 1
- Anaplerotic Reactions: 3, 3
- Sulfur metabolism: 3, 1
- Nucleotides: 2, 2
- Thiamine metabolism: 2, 1
- Glycerolipid metabolism: 2, 2
- Tryptophan metabolism: 2, 2
- Starch metabolism: 2, 1
- Other Amino Acid Metabolism: 2, 2
- Secondary transporters: 2, 1
- Folate biosynthesis: 2, 2
- Riboflavin metabolism: 2, 2
- Polyprenyl Metabolism: 2, 1
- Fructose and mannose metabolism: 2, 2
- Central Metabolism: 2, 2
- Glyoxylate and dicarboxylate metabolism: 2, 1
- Oxidoreduction of electron transfer metabolites: 2, 1
- Biomass and maintenance functions: 2, 3
- TCA cycle: 2, 3
- Gluconeogenesis: 2, 1
- Pentose and glucuronate interconversions: 2, 1
- Energy Metabolism: 2, 1
- Glycine, serine, alanine, and threonine metabolism: 2, 1
- Ubiquinone and other terpenoid-quinone biosynthesis: 1, 1
- Benzoate degradation: 1, 1
- Urea cycle and metabolism of amino groups: 1, 0
- Carbohydrate Metabolism: 1, 1
- Vitamins & Cofactor Biosynthesis: 1, 1
- Alternate Carbon, Butanediol Metabolism: 1, 1
- Pyruvate Met: 1, 1
- Purine metabolism (De novo): 1, 2
- IMP Biosynthesis: 1, 0
- Phenylalanine, tyrosine and tryptophan biosynthesis: 1, 2
- ARG transport: 1, 1
- Nitrogen metabolism: 1, 3
- Cellulose Metabolism: 1, 0
- Phenylacetyl-CoA pathway: 1, 0
- Tetrahydrobiopterin: 1, 1
- Fatty Acid Degradation: 1, 1
- Phosphate and sulfur: 1, 0
- Photosynthesis: 1, 1
- One carbon pool by folate: 1, 0
- Putative Transporters: 1, 1
- Glyoxylate Metabolism: 1, 1
- Glycogen Metabolism: 1, 1
- Calvin cycle/Pentose phosphate pathway: 1, 0
- Glutathione metabolism: 1, 1
- Fatty acid elongation: 1, 4
- Inositol phosphate metabolism: 1, 0
- Inositol Metabolism: 1, 0
- Nicotinate and nicotinamide metabolism: 1, 1
- ORN transport: 1, 2
- Aromatic Acid Breakdown: 1, 1
- Phenylalanine metabolism: 1, 1
- Homogentisate Pathway: 1, 0
- Vitamin B6 metabolism: 1, 0
- Pyridoxine Metabolism: 1, 0
- Glycogen and sucrose metabolism: 1, 0
- Alanine, aspartate and glutamate metabolism: 1, 1
- Sulfur Cysteine and methionine metabolism: 1, 0
- Lipopolysaccharide biosynthesis: 1, 1
- Cofactor and Prosthetic Group Metabolism: 1, 2
- Nucleotide interconversion: 1, 0
- Aminosugar metabolism: 1, 1
- UREA CYCLE: 1, 0
- Transport, ABC system: 1, 1

Biomass reaction Biomass reaction: 0.000215957 10-Formyltetrahydrofolate + 0.497466 L-Alanine + 0.000215957 S-Adenosyl-L-methionine + 0.286451 L-Arginine + 0.233442 L-Asparagine + 0.233442 L-Aspartate + 52.4155 ATP + 0.00504062 Calcium + 0.00504062 Chloride + 0.000557809 Coenzyme A + 9.68419e-05 Co2+ + 0.129292 CTP + 0.000686609 Cu2+ + 0.0886878 L-Cysteine + 0.0253397 DATP + 0.0261638 DCTP + 0.0261638 DGTP + 0.0253397 DTTP + 0.000215957 Flavin adenine dinucleotide oxidized + 0.00650293 Fe2+ + 0.00756142 Fe3+ + 0.254849 L-Glutamine + 0.254849 L-Glutamate + 0.59329 Glycine + 0.208303 GTP + 47.0666 H2O + 0.0917461 L-Histidine + 0.281354 L-Isoleucine + 0.189029 Potassium + 0.436303 L-Leucine + 0.332324 L-Lysine + 0.148832 L-Methionine + 0.00840103 Magnesium + 0.000215957 5,10-Methylenetetrahydrofolate + 0.000669178 Mn2+ + 9.68419e-05 Menaquinol 8 + 0.00177318 Nicotinamide adenine dinucleotide + 0.000432883 Nicotinamide adenine dinucleotide phosphate + 0.179414 L-Phenylalanine + 0.214074 L-Proline + 0.000215957 Pyridoxal 5'-phosphate + 0.000215957 Riboflavin + 0.208977 L-Serine + 0.004201 Sulfate + 0.000215957 5,6,7,8-Tetrahydrofolate + 0.000215957 Thiamine diphosphate + 0.245675 L-Threonine + 0.0550478 L-Tryptophan + 0.133541 L-Tyrosine + 0.0968419 Undecaprenyl-diphospho-N-acetylmuramoyl-(N-acetylglucosamine)-L-ala-D-glu-meso-2,6-diaminopimeloyl-D-ala-D-ala + 0.139553 UTP + 0.409798 L-Valine + 0.000330231 Zinc => 52.2462 ADP + 52.2462 H+ + 52.242 Phosphate + 0.749462 Diphosphate